One subsystem of AGORA2 Bacteroides ovatus SD CMC 3f, a genome-scale metabolic model of Bacteroides ovatus SD CMC 3f, version 2.01: 10 reactions and 21 genes.

- L-alanine + H2O + NAD+ <-> H+ + NADH + Ammonium + Pyruvate in the cytosol. Alanine dehydrogenase (EC 1.4.1.1), encoded by 702443.3.peg.4057.
- L-alanine <-> D-alanine in the cytosol. Alanine Racemase (EC 5.1.1.1), encoded by 702443.3.peg.1867.
- 2 D-alanine + ATP -> ADP + D-Alanyl-D-alanine + H+ + phosphate in the cytosol. D-alanine--D-alanine ligase (EC 6.3.2.4), encoded by 702443.3.peg.3106.
- N(omega)-(L-Arginino)succinate <-> L-arginine + Fumarate in the cytosol. Argininosuccinate Lyase (EC 4.3.2.1), encoded by 702443.3.peg.3084 or 702443.3.peg.997.
- L-aspartate + ATP + L-citrulline -> AMP + N(omega)-(L-Arginino)succinate + H+ + Diphosphate in the cytosol. Argininosuccinate Synthase (EC 6.3.4.5), encoded by 702443.3.peg.3059.
- L-aspartate + ATP + L-glutamine + H2O -> AMP + L-asparagine + L-glutamate + H+ + Diphosphate in the cytosol. Asparagine Synthase (Glutamine-Hydrolysing) (EC 6.3.5.4), encoded by 702443.3.peg.1765.
- L-asparagine + H2O -> L-aspartate + Ammonium in the cytosol. L-Asparagine Amidohydrolase / Cyanoamino Acid Metabolism / Nitrogen Metabolism Ec:3.5.1.1 Ec:3.5.1.38, encoded by 702443.3.peg.1484 or 702443.3.peg.3537 or 702443.3.peg.4709.
- L-aspartate + ATP + Ammonium -> AMP + L-asparagine + H+ + Diphosphate in the cytosol. asparagine synthetase (EC 6.3.1.1), encoded by 702443.3.peg.5267.
- L-aspartate -> Fumarate + Ammonium in the cytosol. L-aspartase (EC 4.3.1.1), encoded by 702443.3.peg.1485 or 702443.3.peg.3535 or 702443.3.peg.4267 or 702443.3.peg.4865.
- 2-Oxoglutarate + L-aspartate <-> L-glutamate + Oxaloacetate in the cytosol. Aspartate Transaminase (EC 2.6.1.1), encoded by 702443.3.peg.1473 or 702443.3.peg.1502 or 702443.3.peg.192 or 702443.3.peg.3097 or 702443.3.peg.3951 or 702443.3.peg.4450.

Subsystem: Alanine and aspartate metabolism